Propanoate metabolism in Shewanella mangrovi
Subsystem of 1515746.3 (emmamglass/ProbioticsAndWomensHealth), a genome-scale metabolic model of Shewanella mangrovi. It holds 12 reactions and 16 genes.
The model file names no subsystems; reactions are grouped by the subsystem or pathway that their identifiers have in BiGG, VMH, KEGG or MetaCyc, so a group may be only a fragment of its pathway.
Identifiers like tau:Tola_1492 are KEGG genes, often of other species, which seem to stand in for this genome's matching genes.

1. R02528 (rxn26078_c), EC 1.1.1.-
   NADPH + 2-Oxopropanal + H+ <=> NADP + Acetol  (cytosol)
   Genes: tau:Tola_1492 or salg:BS332_08405 or krd:A3780_10950 or kak:Kalk_07965

2. Propanoate:CoA ligase (ADP-forming) (rxn00669_c), EC 6.2.1.13
   Propionate + ATP + CoA <=> ADP + Phosphate + Propionyl-CoA  (cytosol)
   Genes: tag:Tagg_0726

3. PTAALT-RXN (rxn28107_c), EC 2.3.1.-, 2.3.1.222, 2.3.1.8
   Propionyl-CoA + Phosphate <=> Propionyl phosphate + CoA  (cytosol)
   Genes: salg:BS332_16380

4. ATP:propanoate phosphotransferase (rxn28091_c), EC 2.7.2.1, 2.7.2.15
   ATP + Propionate <=> ADP + Propionyl phosphate  (cytosol)
   Genes: salg:BS332_16385 or achr:C2U31_11105

5. Propionyladenylate:Coa Propionyltransferase (rxn35424_c), EC 6.2.1.1, 6.2.1.17
   CoA + Propionyladenylate <=> AMP + H+ + Propionyl-CoA  (cytosol)
   Genes: salg:BS332_19630 or salg:BS332_14115

6. Propanoyl-Coa:Oxaloacetate C-Propanoyltransferase (rxn32739_c), EC 2.3.3.5, 4.1.3.31
   H2O + Oxaloacetate + Propionyl-CoA => 2-Methylcitrate + CoA + H+  (cytosol)
   Genes: salg:BS332_09225

7. 2-Oxobutanoate formate lyase (rxn35425_c), EC 2.3.1.-, 2.3.1.54
   CoA + 2-Oxobutyrate <=> Formate + Propionyl-CoA  (cytosol)
   Genes: salg:BS332_16400

8. ATP:propanoate adenyltransferase (rxn35418_c), EC 6.2.1.1, 6.2.1.17
   ATP + Propionate => Propionyladenylate + PPi  (cytosol)
   Genes: salg:BS332_19630 or salg:BS332_14115

9. 1-Aminocyclopropane-1-Carboxylate Deaminase (rxn33042_c), EC 3.5.99.7, 4.1.99.4-
   1-Aminocyclopropane-1-carboxylate + H2O <=> NH3 + 2-Oxobutyrate  (cytosol)
   Genes: salg:BS332_20185

10. 2-Hydroxybutyrate:NAD+ oxidoreductase (rxn00741_c), EC 1.1.1.27
   2-Hydroxybutyrate + NAD <=> NADH + H+ + 2-Oxobutyrate  (cytosol)
   Genes: gsn:YC6258_05923

11. 2-Methylisocitrate Dehydratase (rxn33789_c), EC 4.2.1.99
   cis-2-Methylaconitate + H2O <=> Methylisocitrate  (cytosol)
   Genes: salg:BS332_09690

12. (2S,3R)-3-Hydroxybutane-1,2,3-tricarboxylate pyruvate-lyase (rxn31866_c), EC 4.1.3.30
   Methylisocitrate <=> Pyruvate + Succinate  (cytosol)
   Genes: salg:BS332_09230

Genes: tau:Tola_1492, salg:BS332_08405, krd:A3780_10950, kak:Kalk_07965, salg:BS332_09230, salg:BS332_16380, tag:Tagg_0726, salg:BS332_19630, salg:BS332_14115, salg:BS332_20185, salg:BS332_09690, gsn:YC6258_05923, salg:BS332_09225, salg:BS332_16385, achr:C2U31_11105, salg:BS332_16400